bin_019 (David-Lee86/min-com-choc): oleate beta-oxidation
Organism: an organism or community that the file does not name
35 reactions and 13 genes.

reaction | equation | compartment | EC | gene rule | PMID
3-hydroxyacyl CoA reductase | butanoyl-CoA + an oxidized electron-transfer flavoprotein + H+ ⇌ crotonyl-CoA + a reduced electron-transfer flavoprotein | cytosol | - | - | -
(S)-3-hydroxybutanoyl-CoA dehydrogenase | H2O + crotonyl-CoA → (S)-3-hydroxybutanoyl-CoA | cytosol | - | - | -
(S)-3-Hydroxybutanoyl-CoA:NAD+ oxidoreductase | (S)-3-hydroxybutanoyl-CoA + NAD+ ⇌ acetoacetyl-CoA + NADH + H+ | cytosol | - | (bin_019_contig21_91261_92571_+) or (bin_019_contig21_93400_93663_+) or (bin_019_contig25_262885_263010_-) or (bin_019_contig25_263156_264376_-) or (bin_019_contig21_92571_92999_+) or (bin_019_contig21_93675_94349_+) or (bin_019_contig25_262211_262903_-) or (bin_019_contig21_93032_93397_+) or (bin_019_contig21_94276_94593_+) | -
Acetyl-CoA:acetyl-CoA C-acetyltransferase | 2 acetyl-CoA ⇌ acetoacetyl-CoA + CoA | cytosol | - | (bin_019_contig16_160520_162085_-) or (bin_019_contig21_91261_92571_+) or (bin_019_contig25_261024_262187_-) | -
acyl coa transferase (c18:1(c9)) | oleate + CoA + ATP → oleoyl-CoA + AMP + diphosphate | cytosol | - | (bin_019_contig15_360220_361263_-) or (bin_019_contig15_359549_360229_-) | -
RXN-17775 | oleoyl-CoA + an oxidized electron-transfer flavoprotein + H+ → (2E,9Z)-octadecenoyl-CoA + a reduced electron-transfer flavoprotein | cytosol | - | - | -
RXN-17776 | (2E,9Z)-octadecenoyl-CoA + H2O → (S)-3-hydroxy-(9Z)-octadecenoyl-CoA | cytosol | - | (bin_019_contig21_91261_92571_+) or (bin_019_contig21_93400_93663_+) or (bin_019_contig25_262885_263010_-) or (bin_019_contig25_263156_264376_-) or (bin_019_contig21_92571_92999_+) or (bin_019_contig21_93675_94349_+) or (bin_019_contig25_262211_262903_-) or (bin_019_contig21_93032_93397_+) or (bin_019_contig21_94276_94593_+) | -
RXN-17777 | NAD+ + (S)-3-hydroxy-(9Z)-octadecenoyl-CoA → NADH + H+ + 3-oxo-(9Z)-octadecenoyl-CoA | cytosol | - | (bin_019_contig21_91261_92571_+) or (bin_019_contig21_93400_93663_+) or (bin_019_contig25_262885_263010_-) or (bin_019_contig25_263156_264376_-) or (bin_019_contig21_92571_92999_+) or (bin_019_contig21_93675_94349_+) or (bin_019_contig25_262211_262903_-) or (bin_019_contig21_93032_93397_+) or (bin_019_contig21_94276_94593_+) | -
RXN-17778 | 3-oxo-(9Z)-octadecenoyl-CoA + CoA → (7Z)-hexadecenoyl-CoA + acetyl-CoA | cytosol | - | (bin_019_contig16_160520_162085_-) or (bin_019_contig21_91261_92571_+) or (bin_019_contig25_261024_262187_-) | -
Acetyl-CoA:acetyl-CoA C-acetyltransferase | butanoyl-CoA + acetyl-CoA ⇌ 3-oxohexanoyl-CoA + CoA | cytosol | - | (bin_019_contig16_160520_162085_-) or (bin_019_contig21_91261_92571_+) or (bin_019_contig25_261024_262187_-) | -
RXN-17779 | (7Z)-hexadecenoyl-CoA + an oxidized electron-transfer flavoprotein + H+ → (2E,7Z)-hexadecenoyl-CoA + a reduced electron-transfer flavoprotein | cytosol | - | - | -
RXN-17780 | (2E,7Z)-hexadecenoyl-CoA + H2O → (S)-3-hydroxy-(7Z)-hexadecenoyl-CoA | cytosol | - | (bin_019_contig21_91261_92571_+) or (bin_019_contig21_93400_93663_+) or (bin_019_contig25_262885_263010_-) or (bin_019_contig25_263156_264376_-) or (bin_019_contig21_92571_92999_+) or (bin_019_contig21_93675_94349_+) or (bin_019_contig25_262211_262903_-) or (bin_019_contig21_93032_93397_+) or (bin_019_contig21_94276_94593_+) | -
RXN-17781 | (S)-3-hydroxy-(7Z)-hexadecenoyl-CoA + NAD+ → 3-oxo-(7Z)-hexadecenoyl-CoA + NADH + H+ | cytosol | - | (bin_019_contig21_91261_92571_+) or (bin_019_contig21_93400_93663_+) or (bin_019_contig25_262885_263010_-) or (bin_019_contig25_263156_264376_-) or (bin_019_contig21_92571_92999_+) or (bin_019_contig21_93675_94349_+) or (bin_019_contig25_262211_262903_-) or (bin_019_contig21_93032_93397_+) or (bin_019_contig21_94276_94593_+) | -
RXN-17782 | 3-oxo-(7Z)-hexadecenoyl-CoA + CoA → (5Z)-tetradecenoyl-CoA + acetyl-CoA | cytosol | - | (bin_019_contig16_160520_162085_-) or (bin_019_contig21_91261_92571_+) or (bin_019_contig25_261024_262187_-) | -
RXN-17783 | (5Z)-tetradecenoyl-CoA + an oxidized electron-transfer flavoprotein + H+ → (2E,5Z)-tetradecenoyl-CoA + a reduced electron-transfer flavoprotein | cytosol | - | - | -
RXN0-5391 | (2E,5Z)-tetradecenoyl-CoA ⇌ (3E,5Z)-tetradeca-3,5-dienoyl-CoA | cytosol | - | (bin_019_contig25_262211_262903_-) or (bin_019_contig25_262885_263010_-) or (bin_019_contig25_263156_264376_-) | -
RXN0-5390 | (3E,5Z)-tetradeca-3,5-dienoyl-CoA + H2O → H+ + (3E,5Z)-tetradeca-3,5-dienoate + CoA | cytosol | - | - | -
RXN0-5393 | (2E,5Z)-tetradecenoyl-CoA + H2O → (S)-3-hydroxy-(5Z)-tetradecenoyl-CoA | cytosol | - | (bin_019_contig21_91261_92571_+) or (bin_019_contig21_93400_93663_+) or (bin_019_contig25_262885_263010_-) or (bin_019_contig25_263156_264376_-) or (bin_019_contig21_92571_92999_+) or (bin_019_contig21_93675_94349_+) or (bin_019_contig25_262211_262903_-) or (bin_019_contig21_93032_93397_+) or (bin_019_contig21_94276_94593_+) | -
RXN-14393 | (S)-3-hydroxy-(5Z)-tetradecenoyl-CoA + NAD+ → 3-oxo-(5Z)-tetradecenoyl-CoA + NADH + H+ | cytosol | - | (bin_019_contig21_91261_92571_+) or (bin_019_contig21_93400_93663_+) or (bin_019_contig25_262885_263010_-) or (bin_019_contig25_263156_264376_-) or (bin_019_contig21_92571_92999_+) or (bin_019_contig21_93675_94349_+) or (bin_019_contig25_262211_262903_-) or (bin_019_contig21_93032_93397_+) or (bin_019_contig21_94276_94593_+) | -
RXN-14394 | 3-oxo-(5Z)-tetradecenoyl-CoA + CoA → (3Z)-dodec-3-enoyl-CoA + acetyl-CoA | cytosol | - | (bin_019_contig16_160520_162085_-) or (bin_019_contig21_91261_92571_+) or (bin_019_contig25_261024_262187_-) | -
3-cis-Dodecenoyl-CoA delta3-cis-delta2-trans-isomerase | (3Z)-dodec-3-enoyl-CoA ⇌ (2E)-dodec-2-enoyl-CoA | cytosol | - | (bin_019_contig25_262211_262903_-) or (bin_019_contig25_262885_263010_-) or (bin_019_contig25_263156_264376_-) | -
(S)-3-Hydroxydodecanoyl-CoA hydro-lyase | (2E)-dodec-2-enoyl-CoA + H2O → (S)-3-hydroxydodecanoyl-CoA | cytosol | - | (bin_019_contig21_91261_92571_+) or (bin_019_contig21_93400_93663_+) or (bin_019_contig25_262885_263010_-) or (bin_019_contig25_263156_264376_-) or (bin_019_contig21_92571_92999_+) or (bin_019_contig21_93675_94349_+) or (bin_019_contig25_262211_262903_-) or (bin_019_contig21_93032_93397_+) or (bin_019_contig21_94276_94593_+) | -
(S)-3-Hydroxydodecanoyl-CoA:NAD+ oxidoreductase | (S)-3-hydroxydodecanoyl-CoA + NAD+ → 3-oxododecanoyl-CoA + NADH + H+ | cytosol | - | (bin_019_contig21_91261_92571_+) or (bin_019_contig21_93400_93663_+) or (bin_019_contig25_262885_263010_-) or (bin_019_contig25_263156_264376_-) or (bin_019_contig21_92571_92999_+) or (bin_019_contig21_93675_94349_+) or (bin_019_contig25_262211_262903_-) or (bin_019_contig21_93032_93397_+) or (bin_019_contig21_94276_94593_+) | -
decanoyl-CoA C-acyltransferase | 3-oxododecanoyl-CoA + CoA → decanoyl-CoA + acetyl-CoA | cytosol | - | (bin_019_contig16_160520_162085_-) or (bin_019_contig21_91261_92571_+) or (bin_019_contig25_261024_262187_-) | -
decanoyl-CoA dehydrogenase | decanoyl-CoA + an oxidized electron-transfer flavoprotein + H+ → (2E)-dec-2-enoyl-CoA + a reduced electron-transfer flavoprotein | cytosol | - | - | -
(S)-Hydroxydecanoyl-CoA hydro-lyase | (2E)-dec-2-enoyl-CoA + H2O → (S)-3-hydroxydecanoyl-CoA | cytosol | - | (bin_019_contig21_91261_92571_+) or (bin_019_contig21_93400_93663_+) or (bin_019_contig25_262885_263010_-) or (bin_019_contig25_263156_264376_-) or (bin_019_contig21_92571_92999_+) or (bin_019_contig21_93675_94349_+) or (bin_019_contig25_262211_262903_-) or (bin_019_contig21_93032_93397_+) or (bin_019_contig21_94276_94593_+) | -
(S)-Hydroxydecanoyl-CoA:NAD+ oxidoreductase | (S)-3-hydroxydecanoyl-CoA + NAD+ → 3-oxodecanoyl-CoA + NADH + H+ | cytosol | - | (bin_019_contig21_91261_92571_+) or (bin_019_contig21_93400_93663_+) or (bin_019_contig25_262885_263010_-) or (bin_019_contig25_263156_264376_-) or (bin_019_contig21_92571_92999_+) or (bin_019_contig21_93675_94349_+) or (bin_019_contig25_262211_262903_-) or (bin_019_contig21_93032_93397_+) or (bin_019_contig21_94276_94593_+) | -
Octanoyl-CoA:acetyl-CoA C-acyltransferase | 3-oxodecanoyl-CoA + CoA → octanoyl-CoA + acetyl-CoA | cytosol | - | (bin_019_contig16_160520_162085_-) or (bin_019_contig21_91261_92571_+) or (bin_019_contig25_261024_262187_-) | -
RXN-14229 | octanoyl-CoA + an oxidized electron-transfer flavoprotein + H+ → (2E)-oct-2-enoyl-CoA + a reduced electron-transfer flavoprotein | cytosol | - | - | -
(S)-Hydroxyoctanoyl-CoA hydro-lyase | (2E)-oct-2-enoyl-CoA + H2O → (3S)-3-hydroxyoctanoyl-CoA | cytosol | - | (bin_019_contig21_91261_92571_+) or (bin_019_contig21_93400_93663_+) or (bin_019_contig25_262885_263010_-) or (bin_019_contig25_263156_264376_-) or (bin_019_contig21_92571_92999_+) or (bin_019_contig21_93675_94349_+) or (bin_019_contig25_262211_262903_-) or (bin_019_contig21_93032_93397_+) or (bin_019_contig21_94276_94593_+) | -
(S)-Hydroxyoctanoyl-CoA:NAD+ oxidoreductase | (3S)-3-hydroxyoctanoyl-CoA + NAD+ → 3-oxooctanoyl-CoA + NADH + H+ | cytosol | - | (bin_019_contig21_91261_92571_+) or (bin_019_contig21_93400_93663_+) or (bin_019_contig25_262885_263010_-) or (bin_019_contig25_263156_264376_-) or (bin_019_contig21_92571_92999_+) or (bin_019_contig21_93675_94349_+) or (bin_019_contig25_262211_262903_-) or (bin_019_contig21_93032_93397_+) or (bin_019_contig21_94276_94593_+) | -
hexanoyl-CoA C-acyltransferase | 3-oxooctanoyl-CoA + CoA → hexanoyl-CoA + acetyl-CoA | cytosol | - | (bin_019_contig16_160520_162085_-) or (bin_019_contig21_91261_92571_+) or (bin_019_contig25_261024_262187_-) | -
hexanoyl-CoA dehydrogenase | hexanoyl-CoA + an oxidized electron-transfer flavoprotein + H+ → (2E)-hexenoyl-CoA + a reduced electron-transfer flavoprotein | cytosol | - | - | -
(S)-Hydroxyhexanoyl-CoA hydro-lyase | (2E)-hexenoyl-CoA + H2O → (S)-3-hydroxyhexanoyl-CoA | cytosol | - | (bin_019_contig21_91261_92571_+) or (bin_019_contig21_93400_93663_+) or (bin_019_contig25_262885_263010_-) or (bin_019_contig25_263156_264376_-) or (bin_019_contig21_92571_92999_+) or (bin_019_contig21_93675_94349_+) or (bin_019_contig25_262211_262903_-) or (bin_019_contig21_93032_93397_+) or (bin_019_contig21_94276_94593_+) | -
(S)-Hydroxyhexanoyl-CoA:NAD+ oxidoreductase | (S)-3-hydroxyhexanoyl-CoA + NAD+ → 3-oxohexanoyl-CoA + NADH + H+ | cytosol | - | (bin_019_contig21_91261_92571_+) or (bin_019_contig21_93400_93663_+) or (bin_019_contig25_262885_263010_-) or (bin_019_contig25_263156_264376_-) or (bin_019_contig21_92571_92999_+) or (bin_019_contig21_93675_94349_+) or (bin_019_contig25_262211_262903_-) or (bin_019_contig21_93032_93397_+) or (bin_019_contig21_94276_94593_+) | -